Metabolic pathways - Galendromus occidentalis (western predatory mite) (part 5 of 8)
KEGG pathway goe01100
Organism: Galendromus occidentalis (western predatory mite) (Eukaryotes > Animals > other Arthropods > Chelicerates)
Projected from a reference pathway through KEGG orthologs, so not all of it need apply to this organism.

[Further reactions]
(2R)-3-Sulfolactate <=> 3-Sulfopyruvate. (2R)-3-Sulfolactate + NAD+ <=> 3-Sulfopyruvate + NADH + H+ (R07136, EC 1.1.1.37). Catalysed by malate dehydrogenase: Mdh1; malate dehydrogenase: Mdh2.
L-Aspartate <=> beta-Alanine. L-Aspartate <=> beta-Alanine + CO2 (R00489, EC 4.1.1.15). Catalysed by glutamate decarboxylase: Gad1.
(GalNAc)2 (GlcA)1 (S)2 <=> (GalNAc)2 (GlcA)1 (S)1. G12336 + H2O <=> G13043 + Sulfate (R07823, EC 3.1.6.12). Catalysed by arylsulfatase B: 100901097.
Acetoacetate <=> (R)-3-Hydroxybutanoate. (R)-3-Hydroxybutanoate + NAD+ <=> Acetoacetate + NADH + H+ (R01361, EC 1.1.1.30). Catalysed by 3-hydroxybutyrate dehydrogenase: 100903978, 100904171, 108864247, 108864319.
Spermine <=> 3-Aminopropanal. Spermine + Oxygen + H2O <=> Spermidine + 3-Aminopropanal + Hydrogen peroxide (R09076, EC 1.5.3.16). Catalysed by spermine oxidase: 100905530.
3-Aminopropanal <=> beta-Alanine. 3-Aminopropanal + NAD+ + H2O <=> beta-Alanine + NADH + H+ (R00904, EC 1.2.1.3, 1.2.1.5). Catalysed by aldehyde dehydrogenase (NAD+): 100903737, Aldh, 100908807; aldehyde dehydrogenase (NAD(P)+): 100898277, 100906894, 100907329; aldehyde dehydrogenase family 7 member A1: Aldh7A1.
N-Acetyl-alpha-D-galactosamine 1-phosphate <=> UDP-N-acetyl-D-galactosamine. UTP + N-Acetyl-alpha-D-galactosamine 1-phosphate <=> Diphosphate + UDP-N-acetyl-D-galactosamine (R10183, EC 2.7.7.83). Catalysed by UDP-N-acetylglucosamine/UDP-N-acetylgalactosamine diphosphorylase: 100900805, mmy.
Glycerone <=> Glycerone phosphate. ATP + Glycerone <=> ADP + Glycerone phosphate (R01011, EC 2.7.1.29). Catalysed by triose/dihydroxyacetone kinase / FAD-AMP lyase (cyclizing): 100907154.
L-Tryptophan <=> 5-Hydroxy-L-tryptophan. Tetrahydrobiopterin + L-Tryptophan + Oxygen <=> 5-Hydroxy-L-tryptophan + Dihydrobiopterin + H2O (R01814, EC 1.14.16.4). Catalysed by tryptophan 5-monooxygenase: 100909170.
(S)-Malate <=> Pyruvate + CO2. (S)-Malate + NADP+ <=> Pyruvate + CO2 + NADPH + H+ (R00216, EC 1.1.1.40). Catalysed by malate dehydrogenase (oxaloacetate-decarboxylating)(NADP+): 100898732.
Sulfate <=> Adenylyl sulfate. ATP + Sulfate <=> Diphosphate + Adenylyl sulfate (R00529, EC 2.7.7.4). Catalysed by 3'-phosphoadenosine 5'-phosphosulfate synthase: Papss (100905975).
Adenylyl sulfate <=> 3'-Phosphoadenylyl sulfate. ATP + Adenylyl sulfate <=> ADP + 3'-Phosphoadenylyl sulfate (R00509, EC 2.7.1.25). Catalysed by 3'-phosphoadenosine 5'-phosphosulfate synthase: Papss.
[Lipoyl-carrier protein E2]-N6-octanoyl-L-lysine <=> Enzyme N6-(dihydrolipoyl)lysine. [Lipoyl-carrier protein E2]-N6-octanoyl-L-lysine + [Fe-S] cluster scaffold protein carrying a [4Fe-4S]2+ cluster + 2 S-Adenosyl-L-methionine + 2 Reduced [2Fe-2S] ferredoxin + 8 H+ <=> Enzyme N6-(dihydrolipoyl)lysine + [Fe-S] cluster scaffold protein + 2 Hydrogen sulfide + 4 Fe2+ + 2 L-Methionine + 2 5'-Deoxyadenosine + 2 Oxidized [2Fe-2S] ferredoxin (R12423, EC 2.8.1.8). Catalysed by lipoyl synthase: Las.
2,5-Dioxopentanoate <=> 2-Oxoglutarate. 2,5-Dioxopentanoate + NADP+ + H2O <=> 2-Oxoglutarate + NADPH + H+ (R00264, EC 1.2.1.3). Catalysed by aldehyde dehydrogenase (NAD+): 100903737, Aldh, 100908807.
Phenylpyruvate <=> L-Phenylalanine. L-Phenylalanine + 2-Oxoglutarate <=> Phenylpyruvate + L-Glutamate (R00694, EC 2.6.1.1, 2.6.1.5). Catalysed by tyrosine aminotransferase: Tat; aspartate aminotransferase, cytoplasmic: Got1; aspartate aminotransferase, mitochondrial: Got2, 100908879.
L-Glutamate 5-semialdehyde <=> L-Glutamate. L-Glutamate 5-semialdehyde + NADP+ + H2O <=> L-Glutamate + NADPH + H+ (R13148, EC 1.2.1.88). Catalysed by 1-pyrroline-5-carboxylate dehydrogenase: 100905394.
Sarcosine <=> Glycine. Sarcosine + Tetrahydrofolate + Electron-transferring flavoprotein <=> Glycine + 5,10-Methylenetetrahydrofolate + Reduced electron-transferring flavoprotein (R00611, EC 1.5.8.3). Catalysed by sarcosine dehydrogenase: Sardh (100900399).
D-Mannose 6-phosphate <=> 3-Deoxy-D-glycero-D-galacto-non-2-ulopyranosonate 9-phosphate. Phosphoenolpyruvate + D-Mannose 6-phosphate + H2O <=> 3-Deoxy-D-glycero-D-galacto-non-2-ulopyranosonate 9-phosphate + Orthophosphate (R11439, EC 2.5.1.132). Catalysed by sialic acid synthase: NANS.
3-Deoxy-D-glycero-D-galacto-non-2-ulopyranosonate <=> CMP-3-deoxy-D-glycero-D-galacto-non-2-ulopyranosonate. CTP + 3-Deoxy-D-glycero-D-galacto-non-2-ulopyranosonate <=> Diphosphate + CMP-3-deoxy-D-glycero-D-galacto-non-2-ulopyranosonate (R11441, EC 2.7.7.92). Catalysed by N-acylneuraminate/3-deoxy-D-glycero-D-galacto-nononate cytidylyltransferase: Csas.
UDP-glucuronate <=> UDP-D-xylose. UDP-glucuronate <=> UDP-D-xylose + CO2 (R01384, EC 4.1.1.35). Catalysed by UDP-glucuronate decarboxylase: 100900500.
myo-Inositol <=> D-Glucuronate. myo-Inositol + Oxygen <=> D-Glucuronate + H2O (R01184, EC 1.13.99.1). Catalysed by inositol oxygenase: 100906005, 100906152.
N-Acetyl-D-glucosamine <=> N-Acetyl-D-glucosamine 6-phosphate. ATP + N-Acetyl-D-glucosamine <=> ADP + N-Acetyl-D-glucosamine 6-phosphate (R01201, EC 2.7.1.59). Catalysed by N-acetylglucosamine kinase: Nagk (100903288).
N-Acylsphingosine <=> Glucosylceramide. UDP-glucose + N-Acylsphingosine <=> UDP + Glucosylceramide (R01497, EC 2.4.1.80). Catalysed by ceramide glucosyltransferase: GlcT (100905760).
Betaine aldehyde <=> Betaine. Betaine aldehyde + NAD+ + H2O <=> Betaine + NADH + 2 H+ (R02565, EC 1.2.1.8). Catalysed by aldehyde dehydrogenase family 7 member A1: Aldh7A1.
Betaine aldehyde <=> Betaine. Betaine aldehyde + NADP+ + H2O <=> Betaine + NADPH + 2 H+ (R02566, EC 1.2.1.8). Catalysed by aldehyde dehydrogenase family 7 member A1: Aldh7A1.
L-Fucose 1-phosphate <=> GDP-L-fucose. GTP + L-Fucose 1-phosphate <=> Diphosphate + GDP-L-fucose (R01951, EC 2.7.7.30). Catalysed by fucose-1-phosphate guanylyltransferase: 100898977.
Hexadecanoic acid <=> Palmitoyl-CoA. ATP + Hexadecanoic acid + CoA <=> AMP + Palmitoyl-CoA + Diphosphate (R01280, EC 6.2.1.3). Catalysed by long-chain-fatty-acid---CoA ligase: 100899175, 100903791, 100904759, 100906654, 100906696, 100906801, 100906947, 100907567, 100908059, 100908423.
Ubiquinone + NADH + H+ => Ubiquinol + NAD+. Ubiquinone + NADH + H+ + 4 H+ <=> Ubiquinol + NAD+ + 4 H+ (R11945, EC 7.1.1.2). Catalysed by NADH dehydrogenase (ubiquinone) Fe-S protein 1: ND-75 (100900454); NADH dehydrogenase (ubiquinone) Fe-S protein 2: ND-49 (100903494); NADH dehydrogenase (ubiquinone) Fe-S protein 3: ND-30 (100904373); NADH dehydrogenase (ubiquinone) Fe-S protein 7: 100904868; NADH dehydrogenase (ubiquinone) Fe-S protein 8: ND-23 (100908802); NADH dehydrogenase (ubiquinone) flavoprotein 1: 100900643, 100906081; NADH dehydrogenase (ubiquinone) flavoprotein 2: ND-24 (100898792).
Ubiquinone + Succinate <=> Ubiquinol + Fumarate (R13223, EC 1.3.5.1). Catalysed by succinate dehydrogenase (ubiquinone) flavoprotein subunit: SdhA; succinate dehydrogenase (ubiquinone) iron-sulfur subunit: SdhB.
D-Ribose 5-phosphate <=> 5-Phospho-alpha-D-ribose 1-diphosphate. ATP + D-Ribose 5-phosphate <=> AMP + 5-Phospho-alpha-D-ribose 1-diphosphate (R01049, EC 2.7.6.1). Catalysed by ribose-phosphate pyrophosphokinase: Prps (100905813).
(Glc)3 (GlcNAc)2 (Man)9 (PP-Dol)1 + Protein asparagine <=> Dolichyl diphosphate + (Glc)3 (GlcNAc)2 (Man)9 (Asn)1. Protein asparagine + G00008 <=> Dolichyl diphosphate + G00009 (R05976, EC 2.4.99.18). Catalysed by dolichyl-diphosphooligosaccharide---protein glycosyltransferase: Stt3A (100904725), Stt3B (100906574); dolichyl-diphosphooligosaccharide---protein glycosyltransferase subunit 1 (ribophorin I): 100899716; dolichyl-diphosphooligosaccharide---protein glycosyltransferase subunit DAD1/OST2: Dad1 (100899718); dolichyl-diphosphooligosaccharide---protein glycosyltransferase subunit DDOST/WBP1: Ost48 (100901245).
ADP + Orthophosphate <=> ATP + H2O. ATP + H2O <=> ADP + Orthophosphate (R00086, EC 3.6.1.5). Catalysed by apyrase: 100898662, 100901509.
Ecdysone <=> 20-Hydroxyecdysone. Ecdysone + Reduced acceptor + Oxygen <=> 20-Hydroxyecdysone + Acceptor + H2O (R02374, EC 1.14.99.22). Catalysed by ecdysone 20-monooxygenase: 100903435.
Malonyl-[acyl-carrier protein] + Hexadecanoyl-[acp] <=> 3-Oxostearoyl-[acp]. Hexadecanoyl-[acp] + Malonyl-[acyl-carrier protein] <=> 3-Oxostearoyl-[acp] + Acyl-carrier protein + CO2 (R07762, EC 2.3.1.179, 2.3.1.199). Catalysed by 3-oxoacyl-[acyl-carrier-protein] synthase II: 100902613; elongation of very long chain fatty acids protein 6: Baldspot (100901536).
Tetradecanoyl-[acp] <=> Tetradecanoic acid. Tetradecanoyl-[acp] + H2O <=> Acyl-carrier protein + Tetradecanoic acid (R08159, EC 3.1.2.14). Catalysed by fatty acid synthase, animal type: 100897471, FASN1.
Hexadecanoyl-[acp] <=> Hexadecanoic acid. Hexadecanoyl-[acp] + H2O <=> Acyl-carrier protein + Hexadecanoic acid (R01706, EC 2.3.1.85). Catalysed by fatty acid synthase, animal type: 100897471, FASN1.
Hexadecanoic acid <=> Palmitoyl-CoA. Palmitoyl-CoA + H2O <=> CoA + Hexadecanoic acid (R01274, EC 3.1.2.22). Catalysed by palmitoyl-protein thioesterase: 100901468, 100904657, 100906546.
Retinol <=> Retinal. Retinol + NAD+ <=> Retinal + NADH + H+ (R02124, EC 1.1.1.1, 1.1.1.105). Catalysed by S-(hydroxymethyl)glutathione dehydrogenase / alcohol dehydrogenase: Fdh (100905964); 17beta-estradiol 17-dehydrogenase / all-trans-retinol dehydrogenase (NAD+) / 3alpha(17beta)-hydroxysteroid dehydrogenase (NAD+): 100904473; all-trans-retinol dehydrogenase (NAD+): 100900845, 100905181, 100906125.
Retinal <=> Retinoate. Retinal + NAD+ + H2O <=> Retinoate + NADH + H+ (R02123, EC 1.2.1.36). Catalysed by retinal dehydrogenase: 100901452.
Retinoate <=> all-trans-4-Hydroxyretinoic acid. Retinoate + [Reduced NADPH---hemoprotein reductase] + Oxygen <=> all-trans-4-Hydroxyretinoic acid + [Oxidized NADPH---hemoprotein reductase] + H2O (R08392, EC 1.14.14.1). Catalysed by cytochrome P450 family 3 subfamily A: 100897252, 100897421, 100900073, 100900413, 100901413, 100902352, 100904885, 100907177, 100907234, 100907663, 100908678, 100908916.
Retinol <=> Retinal. Retinol + NADP+ <=> Retinal + NADPH + H+ (R08379, EC 1.1.1.300). Catalysed by dehydrogenase/reductase SDR family member 4: Dhrs4 (100907230); retinol dehydrogenase 11: 100908693; retinol dehydrogenase 12: 100897470, 100905444, 100906176, 100908611, 100908751, 114828176.
CoA <=> Acyl-carrier protein. CoA + Apo-[acyl-carrier protein] <=> Adenosine 3',5'-bisphosphate + Acyl-carrier protein (R01625, EC 2.7.8.-). Catalysed by 4'-phosphopantetheinyl transferase: 100901197.
Acetyl-CoA <=> Malonyl-CoA. Malonyl-CoA <=> Acetyl-CoA + CO2 (R00233, EC 4.1.1.9). Catalysed by malonyl-CoA decarboxylase: 100900381.
Malonyl-CoA <=> Very-long-chain 3-oxoacyl-CoA. Very-long-chain acyl-CoA + Malonyl-CoA <=> Very-long-chain 3-oxoacyl-CoA + CO2 + CoA (R10825, EC 2.3.1.199). Catalysed by elongation of very long chain fatty acids protein 6: Baldspot; elongation of very long chain fatty acids protein 5: 100899532; elongation of very long chain fatty acids protein 4: 100901630, 100905392, 100906627, 100906774, 100908368; elongation of very long chain fatty acids protein 7: 100897133, 100898790, 100900487, 100900615, 100900630, 100900770, 100901818, 100902189, 100902324, 100902349, 100902424, 100902901, 100903437, 100903915, 100904237, 100904307, 100904379, 100904625, 100904994, 100905286, 100905951, 100906278, 100906567, 100907169, 100907540, 100907542, 100907687, 100907972, 100909241, 108864143, 108864620.
Acetoacetyl-CoA <=> Acetoacetate. Succinyl-CoA + Acetoacetate <=> Succinate + Acetoacetyl-CoA (R00410, EC 2.8.3.5). Catalysed by 3-oxoacid CoA-transferase: SCOT (100897634).
Acetoacetyl-CoA <=> Acetoacetate. ATP + Acetoacetate + CoA <=> AMP + Diphosphate + Acetoacetyl-CoA (R01357, EC 6.2.1.16). Catalysed by acetoacetyl-CoA synthetase: 100907145.
Cholesterol <=> Cholesterol sulfate. Cholesterol + 3'-Phosphoadenylyl sulfate <=> Cholesterol sulfate + Adenosine 3',5'-bisphosphate (R08977, EC 2.8.2.2). Catalysed by alcohol sulfotransferase: 100906598.
Episterol <=> 5,7,24(28)-Ergostatrienol. Episterol + 2 Ferrocytochrome b5 + Oxygen + 2 H+ <=> 5,7,24(28)-Ergostatrienol + 2 Ferricytochrome b5 + 2 H2O (R07505). Catalysed by Delta7-sterol 5-desaturase: 100898727.
Carnosine <=> beta-Alanyl-N(pi)-methyl-L-histidine. S-Adenosyl-L-methionine + Carnosine <=> S-Adenosyl-L-homocysteine + beta-Alanyl-N(pi)-methyl-L-histidine (R02144, EC 2.1.1.22). Catalysed by carnosine N-methyltransferase: 100902426, 100904366.
beta-Alanine <=> Carnosine. Carnosine + H2O <=> beta-Alanine + L-Histidine (R01166, EC 3.4.13.18). Catalysed by cytosolic nonspecific dipeptidase: Cndp2 (100904924).
3-Oxopropanoate <=> beta-Alanine. beta-Alanine + 2-Oxoglutarate <=> 3-Oxopropanoate + L-Glutamate (R00908, EC 2.6.1.19). Catalysed by 4-aminobutyrate aminotransferase / (S)-3-amino-2-methylpropionate transaminase: Gabat.
Methylmalonate <=> (R)-Methylmalonyl-CoA. Methylmalonate + CoA + ATP <=> (R)-Methylmalonyl-CoA + AMP + Diphosphate (R03383, EC 6.2.1.-). Catalysed by malonyl-CoA/methylmalonyl-CoA synthetase: 100901528, 100905409.
Propanoyl-CoA <=> 2-Methylacetoacetyl-CoA. Propanoyl-CoA + Acetyl-CoA <=> CoA + 2-Methylacetoacetyl-CoA (R00927, EC 2.3.1.16). Catalysed by acetyl-CoA acyltransferase 2: yip2; acetyl-CoA acyltransferase: Mtpbeta.
Propanoyl-CoA <=> Enzyme N6-(S-propyldihydrolipoyl)lysine. Propanoyl-CoA + Enzyme N6-(dihydrolipoyl)lysine <=> CoA + Enzyme N6-(S-propyldihydrolipoyl)lysine (R10998, EC 2.3.1.168). Catalysed by 2-oxoisovalerate dehydrogenase E2 component (dihydrolipoyl transacylase): Dbct.
L-Glutamate <=> L-Glutamine. L-Glutamine + H2O <=> L-Glutamate + Ammonia (R00256, EC 3.5.1.2, 6.3.5.5). Catalysed by glutaminase: GLS (100900750); carbamoyl-phosphate synthase / aspartate carbamoyltransferase / dihydroorotase: r.
2-Oxoglutaramate <=> 2-Oxoglutarate. 2-Oxoglutaramate + H2O <=> 2-Oxoglutarate + Ammonia (R00269, EC 3.5.1.3). Catalysed by omega-amidase: 100905715.
2-Oxoglutarate <=> L-Glutamate. 2 L-Glutamate + NAD+ <=> L-Glutamine + 2-Oxoglutarate + NADH + H+ (R00093, EC 1.4.1.14). Catalysed by glutamate synthase (NADH): 100907192.
L-Glutamate <=> (S)-1-Pyrroline-5-carboxylate. (S)-1-Pyrroline-5-carboxylate + NAD+ + 2 H2O <=> L-Glutamate + NADH + H+ (R00707, EC 1.2.1.88). Catalysed by 1-pyrroline-5-carboxylate dehydrogenase: 100905394.
2-Oxoglutarate <=> L-Glutamate. L-Glutamate + NAD+ + H2O <=> 2-Oxoglutarate + Ammonia + NADH + H+ (R00243, EC 1.4.1.3). Catalysed by glutamate dehydrogenase (NAD(P)+): Gdh.
Glyoxylate <=> Glycolate. Glycolate + NADP+ <=> Glyoxylate + NADPH + H+ (R00465, EC 1.1.1.79). Catalysed by glyoxylate/hydroxypyruvate reductase: 100900394.
(4R)-4-Hydroxy-2-oxoglutarate <=> L-erythro-4-Hydroxyglutamate. L-erythro-4-Hydroxyglutamate + 2-Oxoglutarate <=> (4R)-4-Hydroxy-2-oxoglutarate + L-Glutamate (R05052, EC 2.6.1.1). Catalysed by aspartate aminotransferase, cytoplasmic: Got1; aspartate aminotransferase, mitochondrial: Got2, 100908879.
L-erythro-4-Hydroxyglutamate <=> L-1-Pyrroline-3-hydroxy-5-carboxylate. L-1-Pyrroline-3-hydroxy-5-carboxylate + NAD+ + 2 H2O <=> L-erythro-4-Hydroxyglutamate + NADH + H+ (R04444, EC 1.2.1.88). Catalysed by 1-pyrroline-5-carboxylate dehydrogenase: 100905394.
L-erythro-4-Hydroxyglutamate <=> L-1-Pyrroline-3-hydroxy-5-carboxylate. L-1-Pyrroline-3-hydroxy-5-carboxylate + NADP+ + 2 H2O <=> L-erythro-4-Hydroxyglutamate + NADPH + H+ (R04445, EC 1.2.1.88). Catalysed by 1-pyrroline-5-carboxylate dehydrogenase: 100905394.
L-erythro-4-Hydroxyglutamate <=> L-4-Hydroxyglutamate semialdehyde. L-erythro-4-Hydroxyglutamate + NADH + H+ <=> L-4-Hydroxyglutamate semialdehyde + NAD+ + H2O (R05051, EC 1.2.1.88). Catalysed by 1-pyrroline-5-carboxylate dehydrogenase: 100905394.
Pyridoxine <=> Pyridoxine phosphate. ATP + Pyridoxine <=> ADP + Pyridoxine phosphate (R01909, EC 2.7.1.35). Catalysed by pyridoxine kinase: Pdxk (100900078).
Pyridoxine <=> Pyridoxine phosphate. Pyridoxine + Orthophosphate <=> Pyridoxine phosphate + H2O (R01911, EC 3.1.3.74). Catalysed by pyridoxal phosphate phosphatase PHOSPHO2: 100907646.
Hydroxypyruvate <=> 2-Hydroxy-3-oxopropanoate (R01394, EC 5.3.1.22). Catalysed by hydroxypyruvate isomerase: Gip (100902382).
Glycine <=> L-Threonine. L-Threonine <=> Glycine + Acetaldehyde (R00751, EC 4.1.2.48). Catalysed by threonine aldolase: 100906447.
D-Aspartate <=> Oxaloacetate. D-Aspartate + H2O + Oxygen <=> Oxaloacetate + Ammonia + Hydrogen peroxide (R00359, EC 1.4.3.1). Catalysed by D-aspartate oxidase: Daao1 (100902911).
Acetate <=> Acetyl adenylate. ATP + Acetate <=> Diphosphate + Acetyl adenylate (R00316, EC 6.2.1.1). Catalysed by acetyl-CoA synthetase: AcCoAS.
Acetyl adenylate <=> Acetyl-CoA. Acetyl adenylate + CoA <=> AMP + Acetyl-CoA (R00236, EC 6.2.1.1). Catalysed by acetyl-CoA synthetase: AcCoAS.
Acetaldehyde <=> Acetate. Acetaldehyde + NAD+ + H2O <=> Acetate + NADH + H+ (R00710, EC 1.2.1.3). Catalysed by aldehyde dehydrogenase (NAD+): 100903737, Aldh, 100908807; aldehyde dehydrogenase family 7 member A1: Aldh7A1.
Acetaldehyde <=> Acetate. Acetaldehyde + NADP+ + H2O <=> Acetate + NADPH + H+ (R00711, EC 1.2.1.5). Catalysed by aldehyde dehydrogenase (NAD(P)+): 100898277, 100906894, 100907329.
Pyruvate <=> (R)-Lactate. (R)-Lactate + 2 Ferricytochrome c <=> Pyruvate + 2 Ferrocytochrome c + 2 H+ (R00197, EC 1.1.2.4). Catalysed by D-lactate dehydrogenase (cytochrome): 100905989.
Acetyl phosphate <=> Acetate. Acetyl phosphate + H2O <=> Acetate + Orthophosphate (R00317, EC 3.6.1.7). Catalysed by acylphosphatase: 100901035, 100907319.
Pyruvate <=> Acetyl-CoA. Pyruvate + CoA + NAD+ <=> Acetyl-CoA + CO2 + NADH + H+ (R00209, EC 1.2.1.104). Catalysed by pyruvate dehydrogenase E1 component subunit alpha: 100900942; pyruvate dehydrogenase E1 component subunit beta: Pdhb (100902323); dihydrolipoyl dehydrogenase: 100903386; pyruvate dehydrogenase E2 component (dihydrolipoyllysine-residue acetyltransferase): muc (100901187).
Pyruvate <=> L-Cysteine. L-Cysteine + H2O <=> Hydrogen sulfide + Pyruvate + Ammonia (R00782, EC 4.4.1.1, 4.4.1.13). Catalysed by kynurenine---oxoglutarate transaminase / cysteine-S-conjugate beta-lyase / glutamine---phenylpyruvate transaminase: Kyat; cystathionine gamma-lyase: Cth.
L-Cystine <=> Thiocysteine. L-Cystine + H2O <=> Pyruvate + Ammonia + Thiocysteine (R02408, EC 4.4.1.1, 4.4.1.13). Catalysed by kynurenine---oxoglutarate transaminase / cysteine-S-conjugate beta-lyase / glutamine---phenylpyruvate transaminase: Kyat; cystathionine gamma-lyase: Cth.
L-Cysteate <=> 3-Sulfopyruvate. L-Cysteate + 2-Oxoglutarate <=> 3-Sulfopyruvate + L-Glutamate (R02433, EC 2.6.1.1). Catalysed by aspartate aminotransferase, cytoplasmic: Got1; aspartate aminotransferase, mitochondrial: Got2, 100908879.
Mercaptopyruvate <=> L-Cysteine. L-Cysteine + 2-Oxoglutarate <=> Mercaptopyruvate + L-Glutamate (R00895, EC 2.6.1.3). Catalysed by cysteine transaminase: Cisd2 (100904812).
3-Sulfinylpyruvate <=> 3-Sulfino-L-alanine. 3-Sulfino-L-alanine + 2-Oxoglutarate <=> 3-Sulfinylpyruvate + L-Glutamate (R02619, EC 2.6.1.1). Catalysed by aspartate aminotransferase, cytoplasmic: Got1; aspartate aminotransferase, mitochondrial: Got2, 100908879.
3-Sulfino-L-alanine <=> L-Cysteine. L-Cysteine + Oxygen <=> 3-Sulfino-L-alanine (R00893, EC 1.13.11.20). Catalysed by cysteine dioxygenase: 100906204.
L-Cysteine + [Enzyme]-cysteine <=> [Enzyme]-S-sulfanylcysteine. [Enzyme]-cysteine + L-Cysteine <=> [Enzyme]-S-sulfanylcysteine + L-Alanine (R07460, EC 2.8.1.7). Catalysed by cysteine desulfurase: Nfs1 (100901369).
3-Sulfino-L-alanine <=> Hypotaurine. 3-Sulfino-L-alanine <=> Hypotaurine + CO2 (R02466, EC 4.1.1.15). Catalysed by glutamate decarboxylase: Gad1.
Taurine <=> L-Cysteate. L-Cysteate <=> Taurine + CO2 (R01682, EC 4.1.1.15). Catalysed by glutamate decarboxylase: Gad1.
Hypotaurine <=> Taurine. Hypotaurine + NADPH + H+ + Oxygen <=> Taurine + NADP+ + H2O (R12959, EC 1.8.1.-). Catalysed by dimethylaniline monooxygenase (N-oxide forming) / hypotaurine monooxygenase: 100898291, 100899080.
Mercaptopyruvate <=> L-Cysteine. L-Cysteine + 2-Oxoglutarate <=> Mercaptopyruvate + Glutamate (R00896, EC 2.6.1.1). Catalysed by aspartate aminotransferase, cytoplasmic: Got1; aspartate aminotransferase, mitochondrial: Got2, 100908879.
Phosphoenolpyruvate <=> Pyruvate. Nucleoside triphosphate + Pyruvate <=> NDP + Phosphoenolpyruvate (R02320, EC 2.7.1.40). Catalysed by pyruvate kinase: 100904452.
2-Oxoglutarate <=> Succinyl-CoA. 2-Oxoglutarate + CoA + NAD+ <=> Succinyl-CoA + CO2 + NADH + H+ (R08549, EC 1.2.1.105). Catalysed by 2-oxoglutarate dehydrogenase E1 component: Ogdh; dihydrolipoyl dehydrogenase: 100903386; 2-oxoglutarate dehydrogenase E2 component (dihydrolipoamide succinyltransferase): 100901105.
D-Glutamate <=> D-Glutamine. D-Glutamine + H2O <=> D-Glutamate + Ammonia (R01579, EC 3.5.1.2). Catalysed by glutaminase: GLS.
2-Methylpropanoyl-CoA <=> 2-Methylprop-2-enoyl-CoA. 2-Methylpropanoyl-CoA + Acceptor <=> 2-Methylprop-2-enoyl-CoA + Reduced acceptor (R02661, EC 1.3.8.1, 1.3.8.7, 1.3.99.-). Catalysed by butyryl-CoA dehydrogenase: 100897192, 100899648, Arc42; acyl-CoA dehydrogenase: 100898465, 100903969; isobutyryl-CoA dehydrogenase: 100902035.
2-Methylprop-2-enoyl-CoA <=> (S)-3-Hydroxyisobutyryl-CoA. 2-Methylprop-2-enoyl-CoA + H2O <=> (S)-3-Hydroxyisobutyryl-CoA (R04224, EC 4.2.1.17). Catalysed by enoyl-CoA hydratase: 100904203; enoyl-CoA hydratase / long-chain 3-hydroxyacyl-CoA dehydrogenase: 100900181.
(S)-3-Hydroxyisobutyryl-CoA <=> (S)-3-Hydroxyisobutyrate. (S)-3-Hydroxyisobutyryl-CoA + H2O <=> CoA + (S)-3-Hydroxyisobutyrate (R05064, EC 3.1.2.4). Catalysed by 3-hydroxyisobutyryl-CoA hydrolase: Hibch.
(S)-3-Hydroxyisobutyrate <=> (S)-Methylmalonate semialdehyde. (S)-3-Hydroxyisobutyrate + NAD+ <=> (S)-Methylmalonate semialdehyde + NADH + H+ (R05066, EC 1.1.1.31). Catalysed by 3-hydroxyisobutyrate dehydrogenase: 100898683, 100901889.
(S)-Methylmalonate semialdehyde <=> Propanoyl-CoA. (S)-Methylmalonate semialdehyde + CoA + NAD+ <=> Propanoyl-CoA + CO2 + NADH + H+ (R00935, EC 1.2.1.27). Catalysed by malonate-semialdehyde dehydrogenase (acetylating) / methylmalonate-semialdehyde dehydrogenase: 100897936.
(S)-Methylmalonate semialdehyde <=> Methylmalonate. (S)-Methylmalonate semialdehyde + NAD+ + H2O <=> Methylmalonate + NADH + H+ (R03869, EC 1.2.1.3). Catalysed by aldehyde dehydrogenase (NAD+): 100903737, Aldh, 100908807; aldehyde dehydrogenase family 7 member A1: Aldh7A1.
(S)-Methylmalonate semialdehyde <=> L-3-Aminoisobutanoate. L-3-Aminoisobutanoate + 2-Oxoglutarate <=> (S)-Methylmalonate semialdehyde + L-Glutamate (R04188, EC 2.6.1.22). Catalysed by 4-aminobutyrate aminotransferase / (S)-3-amino-2-methylpropionate transaminase: Gabat.
2-Methylpropanoyl-CoA <=> [Dihydrolipoyllysine-residue (2-methylpropanoyl)transferase] S-(2-methylpropanoyl)dihydrolipoyllysine. 2-Methylpropanoyl-CoA + Enzyme N6-(dihydrolipoyl)lysine <=> CoA + [Dihydrolipoyllysine-residue (2-methylpropanoyl)transferase] S-(2-methylpropanoyl)dihydrolipoyllysine (R02662, EC 2.3.1.168). Catalysed by 2-oxoisovalerate dehydrogenase E2 component (dihydrolipoyl transacylase): Dbct.
(9Z,12Z,15Z)-Octadecatrienoic acid <=> Phosphatidylcholine. Phosphatidylcholine + H2O <=> 1-Acyl-sn-glycero-3-phosphocholine + (9Z,12Z,15Z)-Octadecatrienoic acid (R07859, EC 3.1.1.4). Catalysed by secretory phospholipase A2: 100898100, 100898289, 100909036, 108864915; calcium-independent phospholipase A2: 100898211, iPLA2-VIA (100898450), 100907119; HRAS-like suppressor 3: 100908451, 100908874.
Phosphatidylcholine <=> Phosphatidate. Phosphatidylcholine + H2O <=> Phosphatidate + Choline (R01310, EC 3.1.4.4). Catalysed by phospholipase D1/2: Pld (100898421); phospholipase D3/4: 100899085.
Phosphatidylcholine <=> Phosphatidylserine. Phosphatidylcholine + L-Serine <=> Phosphatidylserine + Choline (R07377). Catalysed by phosphatidylserine synthase 1: 100898983, 100899105.
(9Z,12Z,15Z)-Octadecatrienoic acid <=> Phosphatidylcholine. Phosphatidylcholine + H2O <=> 2-Acyl-sn-glycero-3-phosphocholine + (9Z,12Z,15Z)-Octadecatrienoic acid (R07860, EC 3.1.1.32). Catalysed by HRAS-like suppressor 3: 100908451, 100908874.
Phenylpyruvate <=> 2-Hydroxyphenylacetate. Phenylpyruvate + Oxygen <=> 2-Hydroxyphenylacetate + CO2 (R01372, EC 1.13.11.27). Catalysed by 4-hydroxyphenylpyruvate dioxygenase: Hpd.
Phenylpyruvate <=> 2-Hydroxy-3-phenylpropenoate (R01378, EC 5.3.2.1). Catalysed by phenylpyruvate tautomerase: 100905807.
Phenylacetic acid <=> Phenylacetaldehyde. Phenylacetaldehyde + NAD+ + H2O <=> Phenylacetic acid + NADH + H+ (R02536, EC 1.2.1.5). Catalysed by aldehyde dehydrogenase (NAD(P)+): 100898277, 100906894, 100907329.
Phenylacetic acid <=> Phenylacetaldehyde. Phenylacetaldehyde + NADP+ + H2O <=> Phenylacetic acid + NADPH + H+ (R02537, EC 1.2.1.5). Catalysed by aldehyde dehydrogenase (NAD(P)+): 100898277, 100906894, 100907329.
3-Fumarylpyruvate <=> Fumarate + Pyruvate. 3-Fumarylpyruvate + H2O <=> Fumarate + Pyruvate (R01085, EC 3.7.1.5). Catalysed by acylpyruvate hydrolase: 100907731.
L-Phenylalanine <=> L-Tyrosine. Tetrahydrobiopterin + L-Phenylalanine + Oxygen <=> Dihydrobiopterin + L-Tyrosine + H2O (R01795, EC 1.14.16.1). Catalysed by phenylalanine-4-hydroxylase: Hn (100899933).
3-(4-Hydroxyphenyl)pyruvate <=> 2-Hydroxy-3-(4-hydroxyphenyl)propenoate (R03342, EC 5.3.2.1). Catalysed by phenylpyruvate tautomerase: 100905807.
4-Hydroxyphenylacetaldehyde <=> 4-Hydroxyphenylacetate. 4-Hydroxyphenylacetaldehyde + NAD+ + H2O <=> 4-Hydroxyphenylacetate + NADH + H+ (R02695, EC 1.2.1.5). Catalysed by aldehyde dehydrogenase (NAD(P)+): 100898277, 100906894, 100907329.
4-Hydroxyphenylacetaldehyde <=> 4-Hydroxyphenylacetate. 4-Hydroxyphenylacetaldehyde + NADP+ + H2O <=> 4-Hydroxyphenylacetate + NADPH + H+ (R02697, EC 1.2.1.5). Catalysed by aldehyde dehydrogenase (NAD(P)+): 100898277, 100906894, 100907329.
Caffeate <=> Caffeoyl-CoA. ATP + Caffeate + CoA <=> AMP + Diphosphate + Caffeoyl-CoA (R01943, EC 6.2.1.12). Catalysed by 4-coumarate--CoA ligase: 100899078, 100899449, 100899454, 100908178.
Ferulate <=> Feruloyl-CoA. ATP + Ferulate + CoA <=> AMP + Diphosphate + Feruloyl-CoA (R02194, EC 6.2.1.12). Catalysed by 4-coumarate--CoA ligase: 100899078, 100899449, 100899454, 100908178.
Sinapate <=> Sinapoyl-CoA. ATP + Sinapate + CoA <=> AMP + Diphosphate + Sinapoyl-CoA (R02221, EC 6.2.1.12). Catalysed by 4-coumarate--CoA ligase: 100899078, 100899449, 100899454, 100908178.
5-Hydroxyferulic acid <=> 5-Hydroxyferuloyl-CoA. 5-Hydroxyferulic acid + CoA + ATP <=> 5-Hydroxyferuloyl-CoA + AMP + Diphosphate (R06583, EC 6.2.1.12). Catalysed by 4-coumarate--CoA ligase: 100899078, 100899449, 100899454, 100908178.
4-Coumaryl alcohol <=> p-Hydroxyphenyl lignin (R04007, EC 1.11.1.7). Catalysed by peroxiredoxin 6: Prx6a (100898719).
Coniferyl alcohol <=> Guaiacyl lignin (R02596, EC 1.11.1.7). Catalysed by peroxiredoxin 6: Prx6a.
Sinapyl alcohol <=> Syringyl lignin (R03919, EC 1.11.1.7). Catalysed by peroxiredoxin 6: Prx6a.
2,3-Bisphospho-D-glycerate <=> 2-Phospho-D-glycerate. 2,3-Bisphospho-D-glycerate + H2O <=> 2-Phospho-D-glycerate + Orthophosphate (R09532, EC 3.1.3.80). Catalysed by multiple inositol-polyphosphate phosphatase / 2,3-bisphosphoglycerate 3-phosphatase: 100901688, 100905309, 100905550.
D-Ribulose 5-phosphate <=> D-Ribulose. ATP + D-Ribulose <=> ADP + D-Ribulose 5-phosphate (R01526, EC 2.7.1.47). Catalysed by D-ribulokinase: 100905619.
GMP <=> GDP. GDP + H2O <=> GMP + Orthophosphate (R00328, EC 3.6.1.5, 3.6.1.6). Catalysed by apyrase: 100898662, 100901509; ectonucleoside triphosphate diphosphohydrolase 5/6: 100898882, 100903375; soluble calcium-activated nucleotidase 1: 100898407.
GDP <=> GTP. GTP + H2O <=> GDP + Orthophosphate (R00335, EC 3.6.1.5). Catalysed by apyrase: 100898662, 100901509.
Guanosine 3'-diphosphate 5'-triphosphate <=> Guanosine 3',5'-bis(diphosphate). Guanosine 3'-diphosphate 5'-triphosphate + H2O <=> Guanosine 3',5'-bis(diphosphate) + Orthophosphate (R03409, EC 3.6.1.11). Catalysed by exopolyphosphatase: pn (100901978).
Guanosine 3',5'-bis(diphosphate) <=> GDP. Guanosine 3',5'-bis(diphosphate) + H2O <=> GDP + Diphosphate (R00336, EC 3.1.7.2). Catalysed by guanosine-3',5'-bis(diphosphate) 3'-pyrophosphohydrolase: Mesh1 (100903956).
GDP <=> GTP. GTP + Pyruvate <=> GDP + Phosphoenolpyruvate (R00430, EC 2.7.1.40). Catalysed by pyruvate kinase: 100904452.
GTP <=> 3',5'-Cyclic GMP. GTP <=> 3',5'-Cyclic GMP + Diphosphate (R00434, EC 4.6.1.1, 4.6.1.2). Catalysed by guanylate cyclase, other: 100899164, 100907720, 108863652; adenylate cyclase 1: 100905298, 100908232; adenylate cyclase 2: 100903423; adenylate cyclase 3: 100902837; adenylate cyclase 5: 100906975; adenylate cyclase 9: 100903676; guanylate cyclase soluble subunit beta: 100898067, Gycbeta100B (100908314); atrial natriuretic peptide receptor 1: 100900567, 100907805.
3',5'-Cyclic GMP <=> GMP. 3',5'-Cyclic GMP + H2O <=> GMP (R01234, EC 3.1.4.17). Catalysed by calcium/calmodulin-dependent 3',5'-cyclic nucleotide phosphodiesterase: 100897435; cGMP-dependent 3',5'-cyclic phosphodiesterase: 100897598; cGMP-inhibited 3',5'-cyclic phosphodiesterase A: 100899563, 100901787.
Guanine <=> GMP. GMP + Diphosphate <=> Guanine + 5-Phospho-alpha-D-ribose 1-diphosphate (R01229, EC 2.4.2.8). Catalysed by hypoxanthine phosphoribosyltransferase: 100898260.
Xanthine <=> Xanthosine 5'-phosphate. Xanthosine 5'-phosphate + Diphosphate <=> Xanthine + 5-Phospho-alpha-D-ribose 1-diphosphate (R02142, EC 2.4.2.8). Catalysed by hypoxanthine phosphoribosyltransferase: 100898260.
Xanthosine 5'-phosphate <=> Xanthosine. Xanthosine 5'-phosphate + H2O <=> Xanthosine + Orthophosphate (R02719, EC 3.1.3.5). Catalysed by 5'-nucleotidase: Nt5b, 100901116; 5'-nucleotidase: 100907910.
Xanthosine <=> Xanthine. Xanthosine + Orthophosphate <=> Xanthine + alpha-D-Ribose 1-phosphate (R02297, EC 2.4.2.1). Catalysed by purine-nucleoside phosphorylase: 100902977.
dGTP <=> dGMP. dGTP + H2O <=> dGMP + Diphosphate (R01855, EC 3.6.1.-). Catalysed by XTP/dITP diphosphohydrolase: 100904726.
Deoxyguanosine <=> dGMP. ATP + Deoxyguanosine <=> ADP + dGMP (R01967, EC 2.7.1.145). Catalysed by deoxynucleoside kinase: 100902096, 100908739.
Deoxyguanosine <=> dGMP. dGMP + H2O <=> Deoxyguanosine + Orthophosphate (R01968, EC 3.1.3.5). Catalysed by 5'-nucleotidase: Nt5b, 100901116; 5'-nucleotidase: 100907910.
Deoxyguanosine <=> Guanine. Deoxyguanosine + Orthophosphate <=> Guanine + 2-Deoxy-D-ribose 1-phosphate (R01969, EC 2.4.2.1). Catalysed by purine-nucleoside phosphorylase: 100902977.
Dihydrofolate <=> Folate. Dihydrofolate + NAD+ <=> Folate + NADH + H+ (R02235, EC 1.5.1.3). Catalysed by dihydrofolate reductase: Dhfr.
Folate <=> Tetrahydrofolate. Tetrahydrofolate + 2 NAD+ <=> Folate + 2 NADH + 2 H+ (R00937, EC 1.5.1.3). Catalysed by dihydrofolate reductase: Dhfr.
Tetrahydrofolate <=> Folinic acid. Folinic acid + L-Glutamate <=> Tetrahydrofolate + N-Formyl-L-glutamate (R03189, EC 2.1.2.5). Catalysed by glutamate formiminotransferase / formiminotetrahydrofolate cyclodeaminase: 100900907.
Folinic acid <=> 5,10-Methenyltetrahydrofolate. ATP + Folinic acid + H+ <=> ADP + Orthophosphate + 5,10-Methenyltetrahydrofolate (R02301, EC 6.3.3.2). Catalysed by 5-formyltetrahydrofolate cyclo-ligase: Mthfs (100903260).
5,10-Methenyltetrahydrofolate <=> 5-Formiminotetrahydrofolate. 5-Formiminotetrahydrofolate + H+ <=> 5,10-Methenyltetrahydrofolate + Ammonia (R02302, EC 4.3.1.4). Catalysed by glutamate formiminotransferase / formiminotetrahydrofolate cyclodeaminase: 100900907.
Tetrahydrofolate <=> 10-Formyltetrahydrofolate. L-Methionyl-tRNA + 10-Formyltetrahydrofolate <=> Tetrahydrofolate + N-Formylmethionyl-tRNA (R03940, EC 2.1.2.9). Catalysed by methionyl-tRNA formyltransferase: 100901596.
Tetrahydrofolate <=> 5,10-Methenyltetrahydrofolate. 5'-Phosphoribosylglycinamide + 5,10-Methenyltetrahydrofolate + H2O <=> 5'-Phosphoribosyl-N-formylglycinamide + Tetrahydrofolate (R04326, EC 2.1.2.2). Catalysed by phosphoribosylamine--glycine ligase / phosphoribosylglycinamide formyltransferase / phosphoribosylformylglycinamidine cyclo-ligase: Gart.
Folate <=> Tetrahydrofolate. Tetrahydrofolate + 2 NADP+ <=> Folate + 2 NADPH + 2 H+ (R00940, EC 1.5.1.3). Catalysed by dihydrofolate reductase: Dhfr.
Dihydrofolate <=> Folate. Dihydrofolate + NADP+ <=> Folate + NADPH + H+ (R02236, EC 1.5.1.3). Catalysed by dihydrofolate reductase: Dhfr.
Methanethiol <=> Hydrogen sulfide. Methanethiol + Oxygen + H2O <=> Hydrogen sulfide + Formaldehyde + Hydrogen peroxide (R01851, EC 1.8.3.4). Catalysed by methanethiol oxidase: 100904271.
ADP <=> AMP. ADP + H2O <=> AMP + Orthophosphate (R00122, EC 3.6.1.5). Catalysed by apyrase: 100898662, 100901509.
AMP <=> Adenosine. ATP + Adenosine <=> ADP + AMP (R00185, EC 2.7.1.20). Catalysed by adenosine kinase: Adk2 (100904824), 100907210.
Adenosine <=> Adenine. Adenosine + Orthophosphate <=> Adenine + alpha-D-Ribose 1-phosphate (R01561, EC 2.4.2.1). Catalysed by purine-nucleoside phosphorylase: 100902977.
